Genome-scale model of Yarrowia lipolytica (Halion1/dFBA-Y.lipo): Porphyrin and chlorophyll metabolism
Organism: Yarrowia lipolytica CLIB122
13 reactions and 14 genes.

1. porphobilinogen synthase (935), EC 4.2.1.24
   2 5-aminolevulinate_C5H9NO3 => H+_p+1 + 2 H2O_H2O + porphobilinogen_C10H14N2O4  (cytoplasm)
   Genes: YALI0F20790g

2. coproporphyrinogen oxidase (O2 required) (304), EC 1.3.3.3
   2 H+_p+1 + oxygen_O2 + coproporphyrinogen III_C36H40N4O8 => 2 H2O_H2O + 2 carbon dioxide_CO2 + protoporphyrinogen_C34H40N4O4  (cytoplasm)
   Genes: YALI0E29975g

3. hydroxymethylbilane synthase (557), EC 2.5.1.61
   H2O_H2O + 4 porphobilinogen_C10H14N2O4 => 4 ammonium_H3N + preuroporphyrinogen_C40H38N4O17  (cytoplasm)
   Genes: YALI0F26609g

4. uroporphyrinogen-III synthase (1083), EC 4.2.1.75
   preuroporphyrinogen_C40H38N4O17 => H2O_H2O + uroporphyrinogen III_C40H44N4O16  (cytoplasm)
   Genes: YALI0F09449g

5. uroporphyrinogen decarboxylase (uroporphyrinogen III) (1081), EC 4.1.1.37
   4 H+_p+1 + uroporphyrinogen III_C40H44N4O16 => 4 carbon dioxide_CO2 + coproporphyrinogen III_C36H40N4O8  (cytoplasm)
   Genes: YALI0C01716g

6. uroporphyrinogen methyltransferase (1082), EC 2.1.1.107
   2 S-adenosyl-L-methionine_C15H22N6O5S + uroporphyrinogen III_C40H44N4O16 => H+_p+1 + 2 S-adenosyl-L-homocysteine_C14H20N6O5S + precorrin-2_C42H41N4O16  (cytoplasm)
   Genes: YALI0A01133g

7. sirohydrochlorin dehydrogenase (998), EC 1.3.1.76
   NAD_C21H27N7O14P2 + precorrin-2_C42H41N4O16 => H+_p+1 + NADH_C21H29N7O14P2 + sirohydrochlorin_C42H46N4O16  (cytoplasm)
   Genes: YALI0E11385g

8. sirohydrochlorin ferrochetalase (999), EC 4.99.1.4
   sirohydrochlorin_C42H46N4O16 + iron_Fe => 3 H+_p+1 + siroheme  (cytoplasm)
   Genes: YALI0E11385g

9. protoporphyrinogen oxidase (942), EC 1.3.3.4
   3 oxygen_O2 + 2 protoporphyrinogen_C34H40N4O4 => 6 H2O_H2O + 2 protoporphyrin_C34H34N4O4  (mitochondrion)
   Genes: YALI0D23331g

10. Heme O synthase (531), EC 2.5.1.-
   H2O_H2O + ferroheme b_C34H30FeN4O4 + farnesyl diphosphate_C15H25O7P2 => diphosphate_H4O7P2 + heme o_C49H58FeN4O5  (mitochondrion)
   Genes: YALI0F23727g

11. heme O monooxygenase (530)
   NADH_C21H29N7O14P2 + oxygen_O2 + heme o_C49H58FeN4O5 => H2O_H2O + NAD_C21H27N7O14P2 + heme a_C49H56FeN4O6  (mitochondrion)
   Genes: YALI0B14839g and YALI0F24651g and YALI0B02222g

12. ferrochelatase (436), EC 4.99.1.1
   iron_Fe + protoporphyrin_C34H34N4O4 => 2 H+_p+1 + ferroheme b_C34H30FeN4O4  (mitochondrion)
   Genes: YALI0F19470g

13. 5-aminolevulinate synthase (81), EC 2.3.1.37
   H+_p+1 + L-glycine_C2H5NO2 + succinyl-CoA_C25H40N7O19P3S => carbon dioxide_CO2 + coenzyme A_C21H36N7O16P3S + 5-aminolevulinate_C5H9NO3  (mitochondrion)
   Genes: YALI0C06083g